One subsystem of KBase model GCF_000024125.1, a genome-scale metabolic model of Robiginitalea biformata HTCC2501: 19 reactions and 18 genes.
The model file names no subsystems; reactions are grouped by the subsystem or pathway that their identifiers have in BiGG, VMH, KEGG or MetaCyc, so a group may be only a fragment of its pathway.

- ATP + Shikimate <=> ADP + H+ + 3-phosphoshikimate in the cytosol. ATP:shikimate 3-phosphotransferase (EC 2.7.1.71), encoded by RB2501_RS08780.
- Phosphoenolpyruvate + 3-phosphoshikimate <=> Phosphate + 5-O--1-Carboxyvinyl-3-phosphoshikimate in the cytosol. Phosphoenolpyruvate:3-phosphoshikimate 5-O-(1-carboxyvinyl)-transferase (EC 2.5.1.19), encoded by RB2501_RS15370.
- 5-O--1-Carboxyvinyl-3-phosphoshikimate => Phosphate + Chorismate in the cytosol. 5-O-(1-Carboxyvinyl)-3-phosphoshikimate phosphate-lyase (chorismate-forming) (EC 4.2.3.5), encoded by RB2501_RS10980.
- L-Glutamine + Chorismate => Pyruvate + L-Glutamate + H+ + Anthranilate in the cytosol. Chorismate pyruvate-lyase (amino-accepting) (EC 4.1.3.27), encoded by RB2501_RS14595 and RB2501_RS14600.
- Anthranilate + PRPP => PPi + H+ + N-5-phosphoribosyl-anthranilate in the cytosol. N-(5-Phospho-D-ribosyl)anthranilate:pyrophosphate phosphoribosyl-transferase (EC 2.4.2.18), encoded by RB2501_RS14605.
- N-5-phosphoribosyl-anthranilate <=> 1-(2-carboxyphenylamino)-1-deoxyribulose 5-phosphate in the cytosol. N-(5-Phospho-beta-D-ribosyl)anthranilate ketol-isomerase (EC 5.3.1.24), encoded by RB2501_RS14615.
- H+ + 1-(2-carboxyphenylamino)-1-deoxyribulose 5-phosphate => H2O + CO2 + Indoleglycerol phosphate in the cytosol. 1-(2-Carboxyphenylamino)-1-deoxy-D-ribulose-5-phosphate carboxy-lyase(cyclizing) (EC 4.1.1.48), encoded by RB2501_RS14610.
- Indoleglycerol phosphate <=> Glyceraldehyde3-phosphate + indol in the cytosol. (1S,2R)-1-C-(indol-3-yl)glycerol 3-phosphate D-glyceraldehyde-3-phosphate-lyase (EC 4.1.2.8, 4.2.1.20), encoded by RB2501_RS14625 and RB2501_RS14620.
- L-Serine + indol => H2O + L-Tryptophan in the cytosol. L-serine hydro-lyase (adding indole; L-tryptophan-forming) (EC 4.2.1.122, 4.2.1.20), encoded by RB2501_RS14625 and RB2501_RS14620.
- NH3 + Chorismate => H2O + Pyruvate + H+ + Anthranilate in the cytosol. chorismate pyruvate-lyase (amino-accepting; anthranilate-forming) (EC 4.1.3.27), encoded by RB2501_RS14595 and RB2501_RS14600.
- Chorismate => Prephenate in the cytosol. Chorismate pyruvatemutase (EC 5.4.99.5), no gene assigned.
- NAD + Prephenate => NADH + CO2 + p-hydroxyphenylpyruvate in the cytosol. Prephenate:NAD+ oxidoreductase(decarboxylating) (EC 1.3.1.12), encoded by RB2501_RS15405.
- NADP + Prephenate => NADPH + CO2 + p-hydroxyphenylpyruvate in the cytosol. Prephenate:NADP+ oxidoreductase(decarboxylating) (EC 1.3.1.13), encoded by RB2501_RS15405.
- H+ + Prephenate => H2O + CO2 + Phenylpyruvate in the cytosol. prephenate hydro-lyase (decarboxylating; phenylpyruvate-forming) (EC 4.2.1.51, 4.2.1.91), encoded by RB2501_RS15415.
- Oxaloacetate + Pretyrosine <=> L-Aspartate + Prephenate in the cytosol. L-arogenate:2-oxoglutarate aminotransferase (EC 2.6.1.57, 2.6.1.78), encoded by RB2501_RS15410.
- NADP + Shikimate <=> NADPH + H+ + 3-Dehydroshikimate in the cytosol. Shikimate:NADP+ 3-oxidoreductase (EC 1.1.1.25, 1.1.1.282), encoded by RB2501_RS14215.
- H2O + Phosphoenolpyruvate + D-Erythrose4-phosphate => Phosphate + DAHP in the cytosol. Phosphoenolpyruvate:D-erythrose-4-phosphate C-(1-carboxyvinyl)transferase (phosphate hydrolysing, 2-carboxy-2-oxoethyl-forming) (EC 2.5.1.54, 4.1.2.15), encoded by RB2501_RS15400.
- DAHP => Phosphate + 5-Dehydroquinate in the cytosol. 2-Dehydro-3-deoxy-D-arabino-heptonate 7-phosphate phosphate-lyase (cyclyzing) (EC 4.2.3.4), encoded by RB2501_RS09260 and RB2501_RS11575.
- 5-Dehydroquinate => H2O + 3-Dehydroshikimate in the cytosol. 3-Dehydroquinate hydro-lyase (EC 4.2.1.10), encoded by RB2501_RS09085.

Genes: RB2501_RS14625, RB2501_RS14620, RB2501_RS08780, RB2501_RS15405, RB2501_RS09260, RB2501_RS11575, RB2501_RS14595, RB2501_RS14600, RB2501_RS14215, RB2501_RS15415, RB2501_RS10980, RB2501_RS15410, RB2501_RS14615, RB2501_RS14605, RB2501_RS15370, RB2501_RS09085, RB2501_RS15400, RB2501_RS14610

Subsystem: Phenylalanine, tyrosine and tryptophan biosynthesis